One subsystem of AGORA2 Salmonella enterica subsp enterica serovar Montevideo str 366867, a genome-scale metabolic model of Salmonella enterica subsp enterica serovar Montevideo str 366867, version 2.01: 30 reactions and 32 genes.

1. 3-deoxy-D-manno-octulosonic-acid 8-phosphate synthease, reversible, EC 2.5.1.55
   D-Arabinose 5-phosphate + H2O + Phosphoenolpyruvate <-> 3-Deoxy-D-manno-octulosonate 8-phosphate + phosphate  (cytosol)
   Genes: SEEM867_RS03910

2. 3-deoxy-manno-octulosonate-8-phosphatase, EC 3.1.3.45
   H2O + 3-Deoxy-D-manno-octulosonate 8-phosphate -> 3-Deoxy-D-manno-2-octulosonate + phosphate  (cytosol)
   Genes: SEEM867_RS18255

3. 3-deoxy-manno-octulosonate cytidylyltransferase, EC 2.7.7.38
   CTP + 3-Deoxy-D-manno-2-octulosonate -> CMP-3-deoxy-D-manno-octulosonate + Diphosphate  (cytosol)
   Genes: (WP_000011576.1 or SEEM867_RS12475) or (SEEM867_RS17175 or WP_000922425.1)

4. 3-deoxy-D-manno-octulosonic acid transferase, EC 2.4.99.13
   CMP-3-deoxy-D-manno-octulosonate + KDO-lipid IV(A) <-> CMP + H+ + KDO(2)-lipid IV(A)  (cytosol)

5. Endotoxin Synthesis (lauroyl transferase), EC 2.3.1.-
   Dodecanoyl-ACP (n-C12:0ACP) + KDO(2)-lipid IV(A) -> acyl carrier protein + KDO(2)-lipid IV(A) with laurate  (cytosol)
   Genes: SEEM867_RS11900 or SEEM867_RS19130 or SEEM867_RS03655 or WP_000163973.1

6. Endotoxin Synthesis (myristoyl transferase), EC 2.3.1.-
   KDO(2)-lipid IV(A) with laurate + Myristoyl-ACP (n-C14:0ACP) -> acyl carrier protein + KDO(2)-lipid (A)  (cytosol)
   Genes: WP_000448401.1

7. heptosyltransferase I (LPS core synthesis), EC 2.4.1.-
   ADP-L-glycero-D-manno-heptose + KDO(2)-lipid (A) -> ADP + H+ + heptosyl-kdo2-lipidA  (cytosol)
   Genes: SEEM867_RS05315

8. heptosyltransferase II (LPS core synthesis), EC 2.4.1.-
   ADP-L-glycero-D-manno-heptose + heptosyl-kdo2-lipidA -> ADP + H+ + heptosyl-heptosyl-kdo2-lipidA  (cytosol)
   Genes: SEEM867_RS05310

9. LPS heptose kinase I (LPS core synthesis), EC 2.7.1.166
   ATP + heptosyl-heptosyl-kdo2-lipidA -> ADP + H+ + phospho-heptosyl-heptosyl-kdo2-lipidA  (cytosol)
   Genes: SEEM867_RS05360

10. heptosyltransferase III (LPS core synthesis), EC 2.4.1.-
   ADP-L-glycero-D-manno-heptose + phospho-heptosyl-heptosyl-kdo2-lipidA -> ADP + H+ + heptosyl-phospho-heptosyl-heptosyl-kdo2-lipidA  (cytosol)
   Genes: SEEM867_RS05370

11. LPS heptose kinase II (LPS core synthesis), EC 2.7.1.167
   ATP + heptosyl-phospho-heptosyl-heptosyl-kdo2-lipidA -> ADP + H+ + phospho-heptosyl-phospho-heptosyl-heptosyl-kdo2-lipidA  (cytosol)
   Genes: SEEM867_RS05335

12. 3-deoxy-D-manno-octulosonic acid transferase III (LPS core biosynthesis), EC 2.4.99.12
   CMP-3-deoxy-D-manno-octulosonate + phospho-heptosyl-phospho-heptosyl-heptosyl-kdo2-lipidA -> CMP + H+ + kdo-phospho-heptosyl-phospho-heptosyl-heptosyl-kdo2-lipidA  (cytosol)
   Genes: SEEM867_RS05330

13. rhamnosyltransferase I (LPS core biosynthesis), EC 2.4.1.-
   dTDP-L-rhamnose + kdo-phospho-heptosyl-phospho-heptosyl-heptosyl-kdo2-lipidA -> dTDP + H+ + inner core oligosaccharide lipid A (E coli)  (cytosol)

14. glucosyltransferase I (LPS core synthesis), EC 2.4.1.-
   inner core oligosaccharide lipid A (E coli) + UDPglucose -> glucosyl-inner core oligosaccharide lipid A + H+ + UDP  (cytosol)
   Genes: SEEM867_RS05365

15. galactosyltransferase I (LPS core synthesis), EC 2.4.1.-
   glucosyl-inner core oligosaccharide lipid A + UDPglucose -> galactosyl-glucosyl-inner core oligosaccharide lipid A + H+ + UDP  (cytosol)
   Genes: SEEM867_RS05350

16. glucosyltransferase II (LPS core synthesis), EC 2.4.1.-
   galactosyl-glucosyl-inner core oligosaccharide lipid A + UDPglucose -> glucosyl-galactosyl-glucosyl-inner core oligosaccharide lipid A + H+ + UDP  (cytosol)

17. glucosyltransferase III (LPS core synthesis), EC 2.4.1.-
   glucosyl-galactosyl-glucosyl-inner core oligosaccharide lipid A + UDPglucose -> glucosyl-glucosyl-galactosyl-glucosyl-inner core oligosaccharide lipid A + H+ + UDP  (cytosol)

18. heptosyltransferase IV (LPS core synthesis), EC 2.4.1.56
   ADP-L-glycero-D-manno-heptose + glucosyl-glucosyl-galactosyl-glucosyl-inner core oligosaccharide lipid A -> ADP + core oligosaccharide lipid A + H+  (cytosol)
   Genes: SEEM867_RS05325

19. 3-deoxy-D-manno-octulosonic acid transferase, EC 2.4.99.12
   CMP-3-deoxy-D-manno-octulosonate + 2,3,23-Tetrakis(beta-hydroxymyristoyl)-D-glucosaminyl-1,6-beta-D-glucosamine 1,4-bisphosphate -> CMP + H+ + KDO-lipid IV(A)  (cytosol)

20. sedoheptulose 7-phosphate isomerase (reversible), EC 5.3.1.-
   Sedoheptulose 7-phosphate <-> D-Glycero-D-manno-heptose 7-phosphate  (cytosol)

21. D-glycero-D-manno-heptose 7-phosphate kinase, EC 2.7.1.167, 2.7.7.70
   ATP + D-Glycero-D-manno-heptose 7-phosphate -> ADP + D-Glycero-D-manno-heptose 1,7-bisphosphate + H+  (cytosol)

22. D-glycero-D-manno-heptose 1,7-bisphosphate phosphatase, EC 3.1.3.82, 3.1.3.83
   D-Glycero-D-manno-heptose 1,7-bisphosphate + H2O -> D-Glycero-D-manno-heptose 1-phosphate + phosphate  (cytosol)
   Genes: SEEM867_RS17305 or WP_000830105.1

23. D-glycero-D-manno-hepose 1-phosphate adenyltransferase, EC 2.7.1.167, 2.7.7.70
   ATP + D-Glycero-D-manno-heptose 1-phosphate + H+ -> ADP-D-glycero-D-manno-heptose + Diphosphate  (cytosol)

24. ADP-D-glycero-D-manno-heptose epimerase, EC 5.1.3.20
   ADP-D-glycero-D-manno-heptose -> ADP-L-glycero-D-manno-heptose  (cytosol)
   Genes: SEEM867_RS05305 or WP_000525757.1

25. dTDP-4-dehydrorhamnose reductase, reversible, EC 1.1.1.133
   dTDP-4-dehydro-6-deoxy-L-mannose(2-) + H+ + NADPH <-> dTDP-L-rhamnose + NADP+  (cytosol)

26. UDP-3-O-acetylglucosamine deacetylase, EC 3.5.1.108
   H2O + UDP-3-O-(3-hydroxytetradecanoyl)-N-acetylglucosamine -> Acetate + UDP-3-O-(3-hydroxytetradecanoyl)-D-glucosamine  (cytosol)
   Genes: SEEM867_RS16735 or WP_000595487.1

27. UDP-3-O-(3-hydroxymyristoyl)glucosamine acyltransferase, EC 2.3.1.191
   (R)-3-Hydroxytetradecanoyl-[acyl-carrier protein] + UDP-3-O-(3-hydroxytetradecanoyl)-D-glucosamine -> acyl carrier protein + H+ + UDP-2,3-bis(3-hydroxytetradecanoyl)glucosamine  (cytosol)
   Genes: SEEM867_RS17195

28. Lipid A disaccaride synthase, EC 2.4.1.182
   2,3-Bis(3-hydroxytetradecanoyl)-beta-D-glucosaminyl 1-phosphate + UDP-2,3-bis(3-hydroxytetradecanoyl)glucosamine -> H+ + Lipid A Disaccharide + UDP  (cytosol)
   Genes: SEEM867_RS17210 or WP_000226531.1

29. Tetraacyldisaccharide 4kinase, EC 2.7.1.130
   ATP + Lipid A Disaccharide -> ADP + H+ + 2,3,23-Tetrakis(beta-hydroxymyristoyl)-D-glucosaminyl-1,6-beta-D-glucosamine 1,4-bisphosphate  (cytosol)
   Genes: WP_000561687.1 or SEEM867_RS12490

30. UDP-sugar hydrolase, EC 3.6.1.45
   H2O + UDP-2,3-bis(3-hydroxytetradecanoyl)glucosamine -> 2 H+ + 2,3-Bis(3-hydroxytetradecanoyl)-beta-D-glucosaminyl 1-phosphate + UMP  (cytosol)
   Genes: SEEM867_RS02285

Subsystem: Lipopolysaccharide biosynthesis